One subsystem of NT5074 (franciscozorrilla/melanie_screen_GEMs), a genome-scale metabolic model of an organism or community that the file does not name: 24 reactions and 19 genes.
The model file names no subsystems; reactions are grouped by the subsystem or pathway that their identifiers have in BiGG, VMH, KEGG or MetaCyc, so a group may be only a fragment of its pathway.

reaction | equation | compartment | EC | gene rule | PMID
ATP synthase (four protons for one ATP) (periplasm) | ADP [cytosol] + Phosphate [cytosol] + 4 H+ [periplasm] => ATP [cytosol] + 3 H+ [cytosol] + H2O [cytosol] | several | 3.6.3.14 | NZ_CP050956_1_2775 or NZ_CP050956_1_2776 or NZ_CP050956_1_2783 or (NZ_CP050956_1_2775 and NZ_CP050956_1_2783) | -
Calcium transport via ABC system | ATP [cytosol] + H2O [cytosol] + Calcium [extracellular space] => ADP [cytosol] + Calcium [cytosol] + H+ [cytosol] + Phosphate [cytosol] | several | 3.6.3.8 | NZ_CP050956_1_712 | -
Cytochrome oxidase bd (ubiquinol-8: 2 protons) | 2 H+ [cytosol] + 0.5 O2 [cytosol] + Ubiquinol-8 [cytosol] => H2O [cytosol] + Ubiquinone-8 [cytosol] + 2 H+ [extracellular space] | several | - | NZ_CP050956_1_1119 or (NZ_CP050956_1_1119 and NZ_CP050956_1_1120) | -
Cytochrome oxidase bd (ubiquinol-8: 2 protons) (periplasm) | 2 H+ [cytosol] + 0.5 O2 [cytosol] + Ubiquinol-8 [cytosol] => H2O [cytosol] + Ubiquinone-8 [cytosol] + 2 H+ [periplasm] | several | - | NZ_CP050956_1_1119 or NZ_CP050956_1_1120 or (NZ_CP050956_1_1119 and NZ_CP050956_1_1120) | -
Hydrogenase (ubiquinone-8: 2 protons) | 2 H+ [cytosol] + H2 [cytosol] + Ubiquinone-8 [cytosol] => Ubiquinol-8 [cytosol] + 2 H+ [extracellular space] | several | - | NZ_CP050956_1_156 and NZ_CP050956_1_157 and NZ_CP050956_1_158 | -
Hydrogenase (ubiquinone-8: 2 protons) (periplasm) | 2 H+ [cytosol] + H2 [cytosol] + Ubiquinone-8 [cytosol] => Ubiquinol-8 [cytosol] + 2 H+ [periplasm] | several | - | (NZ_CP050956_1_156 and NZ_CP050956_1_158) or (NZ_CP050956_1_156 and NZ_CP050956_1_157 and NZ_CP050956_1_158) | -
L-Lactate dehydrogenase (ubiquinone) | L-Lactate + Ubiquinone-8 => Pyruvate + Ubiquinol-8 | cytosol | 1.1.2.3 | (NZ_CP050956_1_3132 and NZ_CP050956_1_3133) or (NZ_CP050956_1_3132 and NZ_CP050956_1_3133 and NZ_CP050956_1_3134) | -
Pyruvate oxidase | H2O + Pyruvate + Ubiquinone-8 => Acetate + CO2 + Ubiquinol-8 | cytosol | - | NZ_CP050956_1_3453 | -
NADH dehydrogenase (ubiquinone-8 ) | H+ + NADH + Ubiquinone-8 => NAD+ + Ubiquinol-8 | cytosol | - | NZ_CP050956_1_1932 | -
Quinol monooxygenase (Ubiquinol-8) | 2 O2 + Ubiquinol-8 => 2 H+ + 2 Superoxide anion + Ubiquinone-8 | cytosol | - | - | -
Thioredoxin reductase (NADPH) | H+ + NADPH + Oxidized thioredoxin => NADP+ + Reduced thioredoxin | cytosol | 1.8.1.9 | NZ_CP050956_1_110 or NZ_CP050956_1_1902 or NZ_CP050956_1_2002 or NZ_CP050956_1_2978 or (NZ_CP050956_1_110 and NZ_CP050956_1_2002) or (NZ_CP050956_1_110 and NZ_CP050956_1_2978) | -
CYO1a | 2 H+ [cytosol] + 2 Ferricytochrome c [cytosol] + Ubiquinol [cytosol] => 2 H+ [extracellular space] + 2 Ferrocytochrome c C42H53FeN8O6S2 [cytosol] + Ubiquinone [cytosol] | several | - | - | -
CYO1b | 0.5 O2 + 2 Ferrocytochrome c C42H53FeN8O6S2 => H2O + 2 Ferricytochrome c | cytosol | - | - | -
Cytochrome oxidase bd (menaquinol-8: 2 protons) (periplasm) | 2 H+ [cytosol] + Menaquinol 8 [cytosol] + 0.5 O2 [cytosol] => H2O [cytosol] + Menaquinone 8 [cytosol] + 2 H+ [periplasm] | several | - | NZ_CP050956_1_1119 or NZ_CP050956_1_1120 or (NZ_CP050956_1_1119 and NZ_CP050956_1_1120) | -
Hydrogenase (menaquinone8: 2 protons) (periplasm) | 2 H+ [cytosol] + H2 [cytosol] + Menaquinone 8 [cytosol] => Menaquinol 8 [cytosol] + 2 H+ [periplasm] | several | - | (NZ_CP050956_1_156 and NZ_CP050956_1_158) or (NZ_CP050956_1_156 and NZ_CP050956_1_157 and NZ_CP050956_1_158) | -
Trimethylamine N-oxide reductase (menaquinol 8) | Menaquinol 8 [cytosol] + H+ [extracellular space] + Trimethylamine N-oxide [extracellular space] => Menaquinone 8 [cytosol] + H2O [extracellular space] + Trimethylamine [extracellular space] | several | - | NZ_CP050956_1_2364 | -
L-Lactate dehydrogenase (menaquinone) | L-Lactate + Menaquinone 8 => Menaquinol 8 + Pyruvate | cytosol | 1.1.2.3 | (NZ_CP050956_1_3132 and NZ_CP050956_1_3133) or (NZ_CP050956_1_3132 and NZ_CP050956_1_3133 and NZ_CP050956_1_3134) | -
Trimethylamine N-oxide reductase (menaquinol 8) (periplasm) | Menaquinol 8 [cytosol] + H+ [periplasm] + Trimethylamine N-oxide [periplasm] => Menaquinone 8 [cytosol] + H2O [periplasm] + Trimethylamine [periplasm] | several | - | NZ_CP050956_1_2364 | -
NADH dehydrogenase (menaquinone-8 & 0 protons) | H+ + Menaquinone 8 + NADH => Menaquinol 8 + NAD+ | cytosol | - | NZ_CP050956_1_1932 | -
Hydrogenase (Demethylmenaquinone-8: 2 protons) | 2-Demethylmenaquinone 8 [cytosol] + 2 H+ [cytosol] + H2 [cytosol] => 2-Demethylmenaquinol 8 [cytosol] + 2 H+ [extracellular space] | several | 1.18.99.1 | NZ_CP050956_1_156 and NZ_CP050956_1_157 and NZ_CP050956_1_158 | -
Trimethylamine N-oxide reductase (demethylmenaquinol 8) | 2-Demethylmenaquinol 8 [cytosol] + H+ [extracellular space] + Trimethylamine N-oxide [extracellular space] => 2-Demethylmenaquinone 8 [cytosol] + H2O [extracellular space] + Trimethylamine [extracellular space] | several | - | NZ_CP050956_1_2364 | -
Hydrogenase (Demethylmenaquinone-8: 2 protons) (periplasm) | 2-Demethylmenaquinone 8 [cytosol] + 2 H+ [cytosol] + H2 [cytosol] => 2-Demethylmenaquinol 8 [cytosol] + 2 H+ [periplasm] | several | 1.18.99.1 | (NZ_CP050956_1_156 and NZ_CP050956_1_158) or (NZ_CP050956_1_156 and NZ_CP050956_1_157 and NZ_CP050956_1_158) | -
Trimethylamine N-oxide reductase (demethylmenaquinol 8) (periplasm) | 2-Demethylmenaquinol 8 [cytosol] + H+ [periplasm] + Trimethylamine N-oxide [periplasm] => 2-Demethylmenaquinone 8 [cytosol] + H2O [periplasm] + Trimethylamine [periplasm] | several | - | NZ_CP050956_1_2364 | -
NADH dehydrogenase (demethylmenaquinone-8 & 0 protons) | 2-Demethylmenaquinone 8 + H+ + NADH => 2-Demethylmenaquinol 8 + NAD+ | cytosol | - | NZ_CP050956_1_1932 | -

Genes: NZ_CP050956_1_2775, NZ_CP050956_1_2776, NZ_CP050956_1_2783, NZ_CP050956_1_712, NZ_CP050956_1_1119, NZ_CP050956_1_1120, NZ_CP050956_1_156, NZ_CP050956_1_157, NZ_CP050956_1_158, NZ_CP050956_1_3132, NZ_CP050956_1_3133, NZ_CP050956_1_3134, NZ_CP050956_1_1932, NZ_CP050956_1_3453, NZ_CP050956_1_2364, NZ_CP050956_1_110, NZ_CP050956_1_1902, NZ_CP050956_1_2002, NZ_CP050956_1_2978

Subsystem: Oxidative Phosphorylation